AGORA2 Enterococcus faecium E1258: Folate metabolism
Organism: Enterococcus faecium E1258
11 reactions and 12 genes.

1. Meso-diaminopimelate D-dehydrogenase (DAPMDH), EC 1.4.1.16
   meso-2,6-Diaminoheptanedioate + Water + Nicotinamide adenine dinucleotide phosphate <-> proton + L-2-Amino-6-oxopimelate + Nicotinamide adenine dinucleotide phosphate - reduced + Ammonium  (cytosol)
   Genes: 1138892.3.726.peg

2. dihydrofolate synthase (DHFS), EC 6.3.2.12
   ATP + Dihydropteroate + L-glutamate -> ADP + 7,8-Dihydrofolate + proton + hydrogenphosphate  (cytosol)
   Genes: 1138892.3.2038_11_19.peg

3. dihydrofolate reductase (DHFOR2), EC 1.5.1.3
   7,8-Dihydrofolate + Nicotinamide adenine dinucleotide phosphate <-> Folate + Nicotinamide adenine dinucleotide phosphate - reduced  (cytosol)
   Genes: OGW_RS06945 or OGW_RS11875 or OGW_RS07410

4. Dihydrofolate Reductase (DHFR), EC 1.5.1.3
   7,8-Dihydrofolate + proton + Nicotinamide adenine dinucleotide phosphate - reduced <-> Nicotinamide adenine dinucleotide phosphate + 5,6,7,8-Tetrahydrofolate  (cytosol)
   Genes: 1138892.3.1205_12.peg or 1138892.3.173_12.peg or 1138892.3.267_12.peg

5. TetrahydrofolateL-glutamate gamma-ligase (ADP-forming) (FPGS_tm), EC 6.3.2.17
   ATP + L-glutamate + 5,6,7,8-Tetrahydrofolate -> ADP + proton + hydrogenphosphate + Tetrahydrofolyl-[Glu](2)  (cytosol)
   Genes: 1138892.3.2038_11_19.peg

6. Formate-Tetrahydrofolate Ligase (FTHFL), EC 6.3.2.17
   ATP + Formate + 5,6,7,8-Tetrahydrofolate -> 10-Formyltetrahydrofolate + ADP + hydrogenphosphate  (cytosol)
   Genes: OGW_RS10825

7. Folylpolyglutamate Synthetase (10Fthf) (FPGS7), EC 6.3.2.17
   10-Formyltetrahydrofolate + ATP + 4 L-glutamate -> 10-formyltetrahydrofolate-[Glu](5) + ADP + 3 Water + proton + hydrogenphosphate  (cytosol)
   Genes: OGW_RS16000 and OGW_RS16000

8. Methenyltetrahydrofolate Cyclohydrolase (MTHFC), EC 3.5.4.9
   Water + 5,10-Methenyltetrahydrofolate <-> 10-Formyltetrahydrofolate + proton  (cytosol)
   Genes: OGW_RS10825 or (OGW_RS15495 and OGW_RS15495)

9. 5-Formethyltetrahydrofolate Cyclo-Ligase (FTHFCL), EC 6.3.3.2
   5-formyltetrahydrofolate(2-) + ATP -> ADP + 5,10-Methenyltetrahydrofolate + hydrogenphosphate  (cytosol)
   Genes: OGW_RS06920

10. Methylenetetrahydrofolate Dehydrogenase (NADP) (MTHFD), EC 1.5.1.5
   5,10-Methylenetetrahydrofolate + Nicotinamide adenine dinucleotide phosphate <-> 5,10-Methenyltetrahydrofolate + Nicotinamide adenine dinucleotide phosphate - reduced  (cytosol)
   Genes: OGW_RS15495 and OGW_RS15495

11. methylenetetrahydrofolate reductase NADPH2 (METFR), EC 1.5.1.20
   5-Methyltetrahydrofolate + Nicotinamide adenine dinucleotide phosphate <-> 2 proton + 5,10-Methylenetetrahydrofolate + Nicotinamide adenine dinucleotide phosphate - reduced  (cytosol)

Genes: 1138892.3.726.peg, OGW_RS06945, OGW_RS11875, OGW_RS07410, 1138892.3.1205_12.peg, 1138892.3.173_12.peg, 1138892.3.267_12.peg, 1138892.3.2038_11_19.peg, OGW_RS16000, OGW_RS06920, OGW_RS10825, OGW_RS15495